Vitamin B2 metabolism in Escherichia coli E110019
Subsystem of AGORA2 Escherichia coli E110019, a genome-scale metabolic model of Escherichia coli E110019, version 2.01. It holds 14 reactions and 20 genes.

1. 3,4-Dihydroxy-2-butanone-4-phosphate synthase (DB4PS), EC 4.1.99.12
   D-ribulose 5-phosphate(2-) => 3,4-dihydroxy-2-butanone 4-phosphate + Formate + proton  (cytosol)
   Genes: (ECE110019_RS16285 or WP_001176295.1) and ECE110019_RS02570

2. riboflavin synthase (RBFSa), EC 2.5.1.9
   4-(1-D-Ribitylamino)-5-aminouracil + 3,4-dihydroxy-2-butanone 4-phosphate => 6,7-Dimethyl-8-(1-D-ribityl)lumazine + 2 Water + hydrogenphosphate  (cytosol)
   Genes: ECE110019_RS09170 or WP_001021161.1

3. riboflavin synthase (RBFSb), EC 2.5.1.9
   2 6,7-Dimethyl-8-(1-D-ribityl)lumazine => 4-(1-D-Ribitylamino)-5-aminouracil + Riboflavin  (cytosol)
   Genes: ECE110019_RS25635

4. Riboflavin Kinase (RBFK), EC 2.7.1.26
   ATP + Riboflavin => ADP + FMN + proton  (cytosol)
   Genes: ECE110019_RS22220 and ECE110019_RS22220

5. Acid Phosphatase (FMN) (ACP1_FMN_), EC 3.1.3.2
   FMN + Water => hydrogenphosphate + Riboflavin  (cytosol)
   Genes: WP_000114235.1 or WP_000985578.1

6. FMN Adenylyltransferase (FMNAT), EC 2.7.7.2
   ATP + FMN + proton => Flavin adenine dinucleotide oxidized + Diphosphate  (cytosol)
   Genes: ECE110019_RS22220 and ECE110019_RS22220

7. FMN reductase (FMNRx), EC 1.5.1.29
   FMN + proton + Nicotinamide adenine dinucleotide - reduced => Reduced FMN + Nicotinamide adenine dinucleotide  (cytosol)
   Genes: ECE110019_RS26145

8. Ferroxidase (FERO), EC 1.16.3.1
   4 Fe2+ + 4 proton + O2 => 4 Fe3+ + 2 Water  (cytosol)
   Genes: ECE110019_RS13215

9. GTP cyclohydrolase II (GTPCII), EC 3.5.4.25
   GTP + 3 Water => 2,5-Diamino-6-hydroxy-4-(5-phosphoribosylamino)-pyrimidine + Formate + 2 proton + Diphosphate  (cytosol)
   Genes: ECE110019_RS16285 or WP_001176295.1

10. diaminohydroxyphosphoribosylaminopyrimidine deaminase (DHPPDA), EC 3.5.4.26
   2,5-Diamino-6-hydroxy-4-(5-phosphoribosylamino)-pyrimidine + Water + proton => 5-Amino-6-(5-phosphoribosylamino)uracil + Ammonium  (cytosol)
   Genes: (ECE110019_RS09175 and ECE110019_RS09175) or (WP_001299798.1 or ECE110019_RS19775)

11. 5-amino-6-(5-phosphoribosylamino)uracil reductase (APRAUR), EC 1.1.1.193
   5-Amino-6-(5-phosphoribosylamino)uracil + proton + Nicotinamide adenine dinucleotide phosphate - reduced => 5-Amino-6-(5-phosphoribitylamino)uracil + Nicotinamide adenine dinucleotide phosphate  (cytosol)
   Genes: ECE110019_RS09175 or ECE110019_RS09175

12. pyrimidine phosphatase (PMDPHT), EC 3.1.3.-
   5-Amino-6-(5-phosphoribitylamino)uracil + Water => 4-(1-D-Ribitylamino)-5-aminouracil + hydrogenphosphate  (cytosol)
   Genes: WP_001299673.1

13. GTP diphosphokinase (GTPDPK), EC 2.7.6.5
   ATP + GTP => AMP + Guanosine 3-diphosphate 5-triphosphate + proton  (cytosol)
   Genes: ECE110019_RS22910 or ECE110019_RS18635 or WP_000226815.1

14. 5-Nucleotidase (dTMP) (NTD5_a), EC 3.1.3.35, 3.1.3.5, 3.1.3.89
   Water + NMN => hydrogenphosphate + N-Ribosylnicotinamide  (cytosol)
   Genes: ECE110019_RS04485 or ECE110019_RS05105